MGYG000314508.gff (ParkinsonLab/ChickenGIT_modeling): Pyrimidine metabolism
Organism: an organism or community that the file does not name
13 reactions.
The model file names no subsystems; reactions are grouped by the subsystem or pathway that their identifiers have in BiGG, VMH, KEGG or MetaCyc, so a group may be only a fragment of its pathway.

1. ATP:UDP phosphotransferase (rxn00117_c0), EC 2.7.4.6
   ATP + UDP <=> ADP + UTP  (cytosol)

2. UTP:ammonia ligase(ADP-forming) (rxn00410_c0), EC 6.3.4.2
   ATP + NH3 + UTP => Phosphate + 2 H+ + ADP + CTP  (cytosol)

3. ATP:CDP phosphotransferase (rxn00409_c0), EC 2.7.4.6
   ATP + CDP <=> ADP + CTP  (cytosol)

4. Carbamoyl-phosphate:L-aspartate carbamoyltransferase (rxn01018_c0), EC 2.1.3.2
   Carbamoylphosphate + L-Aspartate <=> Phosphate + H+ + N-Carbamoyl-L-aspartate  (cytosol)

5. (S)-Dihydroorotate amidohydrolase (rxn01465_c0), EC 3.5.2.3
   H2O + S-Dihydroorotate <=> H+ + N-Carbamoyl-L-aspartate  (cytosol)

6. Orotidine-5'-phosphate:diphosphate phospho-alpha-D-ribosyl-transferase (rxn01362_c0), EC 2.4.2.10
   PRPP + Orotate => PPi + H+ + Orotidylic acid  (cytosol)

7. orotidine-5'-phosphate carboxy-lyase (UMP-forming) (rxn00710_c0), EC 4.1.1.23
   H+ + Orotidylic acid => CO2 + UMP  (cytosol)

8. ATP:UMP phosphotransferase (rxn00119_c0), EC 2.7.4.22, 2.7.4.14, 2.7.4.5
   H+ + ATP + UMP <=> ADP + UDP  (cytosol)

9. ATP:dUMP phosphotransferase (rxn01517_c0), EC 2.7.4.12, 2.7.4.13, 2.7.4.9
   H+ + ATP + dUMP <=> ADP + dUDP  (cytosol)

10. ATP:dUDP phosphotransferase (rxn01678_c0), EC 2.7.4.6
   ATP + dUDP <=> ADP + dUTP  (cytosol)

11. 5,10-methylenetetrahydrofolate,NADPH:dUMP C-methyltransferase (rxn04464_c0), EC 2.1.1.148
   5-10-Methylenetetrahydrofolate + dUMP + FADH2 => H+ + Tetrahydrofolate + FAD + dTMP  (cytosol)

12. ATP:dTMP phosphotransferase (rxn01513_c0), EC 2.7.4.13, 2.7.4.12
   H+ + ATP + dTMP <=> ADP + dTDP  (cytosol)

13. ATP:dTDP phosphotransferase (rxn01512_c0), EC 2.7.4.6
   ATP + dTDP <=> ADP + TTP  (cytosol)